Sulfur metabolism in Bacillus subtilis subsp. spizizenii (strain ATCC 23059 / NRRL B-14472 / W23)
Subsystem of Path2Models BMID000000141206, a genome-scale metabolic model of Bacillus subtilis subsp. spizizenii (strain ATCC 23059 / NRRL B-14472 / W23). It holds 13 reactions and 14 genes.
The model assigns no subsystems; reactions are grouped by the KEGG pathway of their KEGG reaction, so a group may be only a fragment of its pathway. Arrows are two-way because the pipeline did not curate directions.

1. O3-acetyl-L-serine:hydrogen-sulfide 2-amino-2-carboxyethyltransferase, EC 2.5.1.47, 2.5.1.49, 2.5.1.65, 4.2.99.8
   acetate + L-cysteine zwitterion <-> O-acetyl-L-serine zwitterion + hydrogen sulfide  (intracellular)
   Genes: BSUW23_00375 or BSUW23_13185 or BSUW23_14525

2. acetyl-CoA:L-serine O-acetyltransferase, EC 2.3.1.30
   CoA + O-acetyl-L-serine zwitterion <-> acetyl-CoA(4-) + L-serine  (intracellular)
   Genes: BSUW23_00475

3. O4-succinyl-L-homoserine:hydrogen sulfide S-(3-amino-3-carboxypropyl)transferase, EC 2.5.1.-, 2.5.1.48, 4.2.99.9
   O-succinyl-L-homoserinate(1-) + hydrogen sulfide <-> homocysteine zwitterion + succinate(2-)  (intracellular)
   Genes: BSUW23_06010

4. hydrogen-sulfide:NADP+ oxidoreductase, EC 1.8.1.2, 1.8.2.2
   3 H2O + 3 NADP(+) + hydrogen sulfide <-> 3 H(+) + 3 NADPH + HSO(3)(-)  (intracellular)
   Genes: BSUW23_16380 or BSUW23_16385

5. adenosine 3',5'-bisphosphate,sulfite:oxidized-thioredoxin oxidoreductase (3'-phosphoadenosine-5'-phosphosulfate -forming), EC 1.8.4.8
   H(+) + thioredoxin disulfide + adenosine 3',5'-bisphosphate + HSO(3)(-) <-> thioredoxin + 3'-phosphoadenosine-5'-phosphosulfate  (intracellular)
   Genes: BSUW23_05540 or BSUW23_08015

6. ATP:adenylylsulfate 3'-phosphotransferase, EC 2.7.1.25
   H(+) + 3'-phosphoadenosine-5'-phosphosulfate + ADP <-> adenosine 5'-phosphosulfate + ATP  (intracellular)
   Genes: BSUW23_05530 or BSUW23_08030

7. ATP:sulfate adenylyltransferase, EC 2.7.7.4
   H(+) + ATP + sulfate <-> diphosphate(3-) + adenosine 5'-phosphosulfate  (intracellular)
   Genes: BSUW23_05535 or BSUW23_08025

8. 3'-Phospho-5'-adenylyl sulfate 3'-phosphohydrolase, EC 3.1.3.7
   H2O + 3'-phosphoadenosine-5'-phosphosulfate <-> adenosine 5'-phosphosulfate + phosphate  (intracellular)
   Genes: BSUW23_05530 or BSUW23_08030

9. ADP:sulfate adenylyltransferase, EC 2.7.7.5
   H(+) + sulfate + ADP <-> adenosine 5'-phosphosulfate + phosphate  (intracellular)
   Genes: BSUW23_05535 or BSUW23_08025

10. Adenylylsulfate sulfohydrolase, EC 3.6.2.1
   H2O + adenosine 5'-phosphosulfate <-> 2 H(+) + AMP + sulfate  (intracellular)
   Genes: BSUW23_05535 or BSUW23_08025

11. Hydrogen-sulfide:ferredoxin oxidoreductase, EC 1.8.7.1
   8 H(+) + 3 reduced ferredoxin + HSO(3)(-) <-> 3 oxidized ferredoxin + 3 H2O + hydrogen sulfide  (intracellular)
   Genes: BSUW23_16380 or BSUW23_16385

12. hydrogen-sulfide:acceptor oxidoreductase, EC 1.8.99.1
   3 H2O + hydrogen sulfide + an oxidized electron acceptor <-> 6 H(+) + AH2 + HSO(3)(-)  (intracellular)
   Genes: BSUW23_16380 or BSUW23_16385

13. Succinyl-CoA:L-homoserine O-succinyltransferase, EC 2.3.1.46
   CoA + O-succinyl-L-homoserinate(1-) <-> L-homoserine zwitterion + succinyl-CoA(5-)  (intracellular)
   Genes: BSUW23_10725

Genes: BSUW23_05535, BSUW23_08025, BSUW23_05530, BSUW23_08030, BSUW23_06010, BSUW23_00375, BSUW23_13185, BSUW23_14525, BSUW23_00475, BSUW23_10725, BSUW23_05540, BSUW23_08015, BSUW23_16380, BSUW23_16385